# Degradation of aromatic compounds - Leptolyngbya sp. 15MV
KEGG pathway lepv01220
Organism: Leptolyngbya sp. 15MV (Prokaryotes > Bacteria > Cyanobacteriota > Leptolyngbya)
The steps and any description are KEGG's general ones. This genome's genes are matched to them by orthology.
Only part of this genome's gene assignments is listed here.
Class: Pathway map

[Reactions]
4-Hydroxy-2-oxopentanoate => Pyruvate + Acetaldehyde. Acetaldehyde + Pyruvate <=> 4-Hydroxy-2-oxopentanoate (R00750, EC 4.1.3.39). Catalysed by 4-hydroxy 2-oxovalerate aldolase: dmpG (J4558_00870).
Acetaldehyde => Acetyl-CoA. Acetaldehyde + CoA + NAD+ <=> Acetyl-CoA + NADH + H+ (R00228, EC 1.2.1.10). Catalysed by acetaldehyde dehydrogenase: J4558_00865.
Phthalate => cis-4,5-Dihydroxycyclohexa-1(6),2-diene-1,2-dicarboxylate. Phthalate + Oxygen + NADH + H+ <=> cis-4,5-Dihydroxycyclohexa-1(6),2-diene-1,2-dicarboxylate + NAD+ (R03630, EC 1.14.12.7). Catalysed by phthalate 4,5-dioxygenase: rpsC (J4558_17010).
3,4-Dihydroxybenzoate => 3-Carboxy-cis,cis-muconate. 3,4-Dihydroxybenzoate + Oxygen <=> 3-Carboxy-cis,cis-muconate (R01631, EC 1.13.11.3). Catalysed by protocatechuate 3,4-dioxygenase, beta subunit: pcaH (J4558_17785).
epsilon-Caprolactone => 6-Hydroxyhexanoic acid. epsilon-Caprolactone + H2O <=> 6-Hydroxyhexanoic acid (R03751, EC 3.1.1.17). Catalysed by gluconolactonase: J4558_07520.
1-Hydroxymethylnaphthalene => 1-Naphthaldehyde. 1-Hydroxymethylnaphthalene + NAD+ <=> 1-Naphthaldehyde + NADH + H+ (R06917, EC 1.1.1.1). Catalysed by S-(hydroxymethyl)glutathione dehydrogenase / alcohol dehydrogenase: J4558_00640.
(2-Naphthyl)methanol => 2-Naphthaldehyde. (2-Naphthyl)methanol + NAD+ <=> 2-Naphthaldehyde + NADH + H+ (R06927, EC 1.1.1.1). Catalysed by S-(hydroxymethyl)glutathione dehydrogenase / alcohol dehydrogenase: J4558_00640.
